One subsystem of Lactobacillus_casei_DSM_20011_=_JCM_1134_SEED_model (KayMug04/lcaseidsm20011-), a genome-scale metabolic model of Lacticaseibacillus casei DSM 20011 = JCM 1134 = ATCC 393: 11 reactions and 7 genes.
The model file names no subsystems; reactions are grouped by the subsystem or pathway that their identifiers have in BiGG, VMH, KEGG or MetaCyc, so a group may be only a fragment of its pathway.

1. 5-methyltetrahydrofolate:NADP+ oxidoreductase, EC 1.5.1.20
   NADP + 5-Methyltetrahydrofolate ⇌ NADPH + H+ + 5-10-Methylenetetrahydrofolate  (cytosol_0)
   Genes: fig|1423732.4.peg.1714

2. 5,10-methylenetetrahydrofolate:NADP+ oxidoreductase, EC 1.5.1.5
   NADP + 5-10-Methylenetetrahydrofolate ⇌ NADPH + 5-10-Methenyltetrahydrofolate  (cytosol_0)
   Genes: (fig|1423732.4.peg.939) and (fig|1423732.4.peg.939)

3. 5,10-Methenyltetrahydrofolate 5-hydrolase(decyclizing), EC 3.5.4.9
   H2O + 5-10-Methenyltetrahydrofolate ⇌ H+ + 10-Formyltetrahydrofolate  (cytosol_0)
   Genes: fig|1423732.4.peg.53 or ((fig|1423732.4.peg.939) and (fig|1423732.4.peg.939))

4. Formate:tetrahydrofolate ligase (ADP-forming), EC 6.3.4.3
   ATP + Formate + Tetrahydrofolate ⇌ ADP + Phosphate + 10-Formyltetrahydrofolate  (cytosol_0)
   Genes: fig|1423732.4.peg.53

5. rxn03005, EC 2.1.2.2
   2 H+ + Tetrahydrofolate + N-Formyl-GAR ⇌ H2O + 5-10-Methenyltetrahydrofolate + GAR  (cytosol_0)
   Genes: fig|1423732.4.peg.2321

6. S Aminomethyldihydrolipoylprotein 6S tetrahydrofolate aminomethyltransferase ammonia forming, EC 2.1.2.10
   H2O + 5-10-Methenyltetrahydrofolate ⇌ H+ + 5-Formyltetrahydrofolate  (cytosol_0)
   Genes: fig|1423732.4.peg.2321

7. 5-Formyltetrahydrofolate:L-glutamate N-formiminotransferase, EC 2.1.2.5
   L-Glutamate + 5-Formyltetrahydrofolate ⇌ H+ + Tetrahydrofolate + N-Formyl-L-glutamate  (cytosol_0)
   Genes: fig|1423732.4.peg.925

8. 5,6,7,8-Tetrahydrofolate:NADP+ oxidoreductase, EC 1.5.1.3
   NADP + Tetrahydrofolate ⇌ NADPH + H+ + Dihydrofolate  (cytosol_0)
   Genes: fig|1423732.4.peg.128

9. Dihydrofolate:NADP+ oxidoreductase, EC 1.5.1.3
   NADP + Dihydrofolate ⇌ NADPH + H+ + Folate  (cytosol_0)
   Genes: fig|1423732.4.peg.128

10. 5-Formyltetrahydrofolate cyclo-ligase (ADP-forming), EC 6.3.3.2
   ATP + 5-Formyltetrahydrofolate → ADP + Phosphate + 5-10-Methenyltetrahydrofolate  (cytosol_0)
   Genes: fig|1423732.4.peg.1832

11. 5-methyltetrahydrofolate:NAD+ oxidoreductase, EC 1.5.1.20
   NAD + 5-Methyltetrahydrofolate ⇌ NADH + H+ + 5-10-Methylenetetrahydrofolate  (cytosol_0)
   Genes: fig|1423732.4.peg.1714

Genes: fig|1423732.4.peg.1714, fig|1423732.4.peg.939, fig|1423732.4.peg.925, fig|1423732.4.peg.53, fig|1423732.4.peg.1832, fig|1423732.4.peg.2321, fig|1423732.4.peg.128

Subsystem: One carbon pool by folate